Pathway: Biosynthesis of unsaturated fatty acids - Klebsiella michiganensis M1
KEGG pathway kom01040
Organism: Klebsiella michiganensis M1 (Prokaryotes > Bacteria > Enterobacteria > Klebsiella)
Derived from the reference map by orthology, which does not show that the pathway is active here.
Class: Metabolism > Lipid metabolism

Reactions:
- Palmitoyl-CoA => Hexadecanoic acid. Palmitoyl-CoA + H2O <=> CoA + Hexadecanoic acid (R01274, EC 3.1.2.2, 3.1.2.20, 3.1.2.-). Catalysed by acyl-CoA thioesterase I: HR38_11905; acyl-CoA thioesterase II: HR38_11580; acyl-CoA thioesterase: HR38_16550.
